Valine, leucine and isoleucine degradation in Methanosarcina barkeri MS
Subsystem of Methanosarcina barkeri MS_GCF_000970025.1.seed (wupeng1998/PEAR), a genome-scale metabolic model of Methanosarcina barkeri MS. It holds 3 reactions and 1 gene.
The model file names no subsystems; reactions are grouped by the subsystem or pathway that their identifiers have in BiGG, VMH, KEGG or MetaCyc, so a group may be only a fragment of its pathway.

1. L-Isoleucine:2-oxoglutarate aminotransferase, EC 2.6.1.42
   2-Oxoglutarate + L-Isoleucine ⇌ L-Glutamate + 3MOP  (cytosol)
   Genes: ilvE

2. L-Valine:2-oxoglutarate aminotransferase, EC 2.6.1.42, 2.6.1.6
   2-Oxoglutarate + L-Valine ⇌ L-Glutamate + 3-Methyl-2-oxobutanoate  (cytosol)
   Genes: ilvE

3. L-Leucine:2-oxoglutarate aminotransferase, EC 2.6.1.42, 2.6.1.6, 2.6.1.67
   2-Oxoglutarate + L-Leucine ⇌ L-Glutamate + 4MOP  (cytosol)
   Genes: ilvE